beta-Lactam resistance - Klebsiella pneumoniae subsp. pneumoniae KPR0928
KEGG pathway kpq01501
Organism: Klebsiella pneumoniae subsp. pneumoniae KPR0928 (Prokaryotes > Bacteria > Enterobacteria > Klebsiella)
Projected from a reference pathway through KEGG orthologs, so not all of it need apply to this organism.
Class: Human Diseases > Drug resistance: antimicrobial

Interactions and regulation (reference wiring, genes placed by orthology)
KPR0928_09105 [ompF] activates beta-Lactam antibiotics.
beta-Lactam antibiotics inhibits mrcA, KPR0928_07420 [mrdA]/KPR0928_13800 [mrdA], KPR0928_04075 [ftsI]/KPR0928_16435 [ftsI] and the complex of KPR0928_05855 [acrB]/KPR0928_06885 [acrB]/KPR0928_25400 [acrB] + KPR0928_05860 [acrA]/KPR0928_06880 [acrA]/KPR0928_25395 [acrA] + KPR0928_22305 [tolC] group (KPR0928_22305 [tolC], KPR0928_11955 [oprM], KPR0928_17785 [oprM], KPR0928_25405 [oprM]).
beta-Lactam antibiotics indirectly activates ampG and oppB group (oppB, oppD, KPR0928_09315 [oppA], KPR0928_11155 [oppA], KPR0928_15695 [oppA], KPR0928_15685 [oppC], KPR0928_15675 [oppF]).
oppB group indirectly activates KPR0928_10080 [nagZ].
ampG indirectly activates KPR0928_10080 [nagZ].
KPR0928_18090 [ompC] activates beta-Lactam antibiotics.
KPR0928_26155 [blaTEM]/KPR0928_12605 [blaSHV]/KPR0928_26095 [blaKPC] inhibits beta-Lactam antibiotics.

Genes
KPR0928_09105: membrane protein [K09476]
KPR0928_18090: membrane protein [K09475]
ampG (KPR0928_05605): muropeptide transporter [K08218]
KPR0928_10080: beta-hexosaminidase [K01207; EC 3.2.1.52]
KPR0928_09315: peptide ABC transporter substrate-binding protein [K15580]
KPR0928_11155: peptide ABC transporter substrate-binding protein [K15580]
KPR0928_15695: peptide ABC transporter substrate-binding protein [K15580]
oppB (KPR0928_15690): oligopeptide transporter permease [K15581]
KPR0928_15685: peptide ABC transporter permease [K15582]
oppD (KPR0928_15680): oligopeptide transporter ATP-binding component [K15583]
KPR0928_15675: peptide ABC transporter ATP-binding protein [K10823]
KPR0928_05860: multidrug transporter [K03585]
KPR0928_06880: RND transporter MFP subunit [K03585]
KPR0928_25395: acriflavine resistance protein E [K03585]
KPR0928_05855: multidrug transporter [K18138]
KPR0928_06885: multidrug RND transporter [K18138]
KPR0928_25400: multidrug transporter [K18138]
KPR0928_11955: transporter [K18139]
KPR0928_17785: multidrug resistance outer membrane protein MdtQ [K18139]
KPR0928_25405: multidrug transporter [K18139]
KPR0928_15025: histidine kinase [K18143; EC 2.7.13.3]
KPR0928_15020: chemotaxis protein CheY [K18144]
KPR0928_22305: membrane protein [K12340]
mrcA (KPR0928_24005): penicillin-binding protein 1A [K05366; EC 2.4.99.28, 3.4.16.4]
KPR0928_07420: penicillin-binding protein 2 [K05515; EC 3.4.16.4]
KPR0928_13800: penicillin-binding protein [K05515; EC 3.4.16.4]
KPR0928_04075: cell division protein FtsI [K03587; EC 3.4.16.4]
KPR0928_16435: peptidoglycan synthase [K03587; EC 3.4.16.4]
KPR0928_26155: beta-lactamase TEM [K18698; EC 3.5.2.6]
KPR0928_12605: beta-lactamase TEM [K18699; EC 3.5.2.6]
KPR0928_26095: beta-lactamase [K18768; EC 3.5.2.6]

Modules complete in this genome
Carbapenem resistance (M00851)
